Lipopolysaccharide biosynthesis in Salmonella enterica subsp enterica serovar Agona str SL483
Subsystem of AGORA2 Salmonella enterica subsp enterica serovar Agona str SL483, a genome-scale metabolic model of Salmonella enterica subsp enterica serovar Agona str SL483, version 2.01. It holds 30 reactions and 32 genes.

1. 3-deoxy-D-manno-octulosonic-acid 8-phosphate synthease, reversible, EC 2.5.1.55
   D-Arabinose 5-phosphate + H2O + Phosphoenolpyruvate <=> 3-Deoxy-D-manno-octulosonate 8-phosphate + phosphate  (cytosol)
   Genes: SEAG_RS06705
   MetaNetX MNXR3176

2. 3-deoxy-manno-octulosonate-8-phosphatase, EC 3.1.3.45
   H2O + 3-Deoxy-D-manno-octulosonate 8-phosphate => 3-Deoxy-D-manno-2-octulosonate + phosphate  (cytosol)
   Genes: SEAG_RS16760
   MetaNetX MNXR3175

3. 3-deoxy-manno-octulosonate cytidylyltransferase, EC 2.7.7.38
   CTP + 3-Deoxy-D-manno-2-octulosonate => CMP-3-deoxy-D-manno-octulosonate + Diphosphate  (cytosol)
   Genes: (SEAG_RS04965 or WP_000011576.1) or (WP_000922422.1 or SEAG_RS01490)
   MetaNetX MNXR69298

4. 3-deoxy-D-manno-octulosonic acid transferase, EC 2.4.99.13
   CMP-3-deoxy-D-manno-octulosonate + KDO-lipid IV(A) <=> CMP + H+ + KDO(2)-lipid IV(A)  (cytosol)
   MetaNetX MNXR3620

5. Endotoxin Synthesis (lauroyl transferase), EC 2.3.1.-
   Dodecanoyl-ACP (n-C12:0ACP) + KDO(2)-lipid IV(A) => acyl carrier protein + KDO(2)-lipid IV(A) with laurate  (cytosol)
   Genes: SEAG_RS12275 or SEAG_RS09875 or SEAG_RS06115 or WP_000163972.1
   MetaNetX MNXR37169

6. Endotoxin Synthesis (myristoyl transferase), EC 2.3.1.-
   KDO(2)-lipid IV(A) with laurate + Myristoyl-ACP (n-C14:0ACP) => acyl carrier protein + KDO(2)-lipid (A)  (cytosol)
   Genes: WP_000448398.1
   MetaNetX MNXR26675

7. heptosyltransferase I (LPS core synthesis), EC 2.4.1.-
   ADP-L-glycero-D-manno-heptose + KDO(2)-lipid (A) => ADP + H+ + heptosyl-kdo2-lipidA  (cytosol)
   Genes: SEAG_RS18770
   MetaNetX MNXR2941

8. heptosyltransferase II (LPS core synthesis), EC 2.4.1.-
   ADP-L-glycero-D-manno-heptose + heptosyl-kdo2-lipidA => ADP + H+ + heptosyl-heptosyl-kdo2-lipidA  (cytosol)
   Genes: SEAG_RS18765
   MetaNetX MNXR2942

9. LPS heptose kinase I (LPS core synthesis), EC 2.7.1.166
   ATP + heptosyl-heptosyl-kdo2-lipidA => ADP + H+ + phospho-heptosyl-heptosyl-kdo2-lipidA  (cytosol)
   Genes: SEAG_RS18815
   MetaNetX MNXR69227

10. heptosyltransferase III (LPS core synthesis), EC 2.4.1.-
   ADP-L-glycero-D-manno-heptose + phospho-heptosyl-heptosyl-kdo2-lipidA => ADP + H+ + heptosyl-phospho-heptosyl-heptosyl-kdo2-lipidA  (cytosol)
   Genes: SEAG_RS18825
   MetaNetX MNXR83108

11. LPS heptose kinase II (LPS core synthesis), EC 2.7.1.167
   ATP + heptosyl-phospho-heptosyl-heptosyl-kdo2-lipidA => ADP + H+ + phospho-heptosyl-phospho-heptosyl-heptosyl-kdo2-lipidA  (cytosol)
   Genes: SEAG_RS18790
   MetaNetX MNXR69228

12. 3-deoxy-D-manno-octulosonic acid transferase III (LPS core biosynthesis), EC 2.4.99.12
   CMP-3-deoxy-D-manno-octulosonate + phospho-heptosyl-phospho-heptosyl-heptosyl-kdo2-lipidA => CMP + H+ + kdo-phospho-heptosyl-phospho-heptosyl-heptosyl-kdo2-lipidA  (cytosol)
   Genes: SEAG_RS18785
   MetaNetX MNXR69478

13. rhamnosyltransferase I (LPS core biosynthesis), EC 2.4.1.-
   dTDP-L-rhamnose + kdo-phospho-heptosyl-phospho-heptosyl-heptosyl-kdo2-lipidA => dTDP + H+ + inner core oligosaccharide lipid A (E coli)  (cytosol)
   MetaNetX MNXR94267

14. glucosyltransferase I (LPS core synthesis), EC 2.4.1.-
   inner core oligosaccharide lipid A (E coli) + UDPglucose => glucosyl-inner core oligosaccharide lipid A + H+ + UDP  (cytosol)
   Genes: SEAG_RS18820
   MetaNetX MNXR94192

15. galactosyltransferase I (LPS core synthesis), EC 2.4.1.-
   glucosyl-inner core oligosaccharide lipid A + UDPglucose => galactosyl-glucosyl-inner core oligosaccharide lipid A + H+ + UDP  (cytosol)
   Genes: SEAG_RS18805
   MetaNetX MNXR69104

16. glucosyltransferase II (LPS core synthesis), EC 2.4.1.-
   galactosyl-glucosyl-inner core oligosaccharide lipid A + UDPglucose => glucosyl-galactosyl-glucosyl-inner core oligosaccharide lipid A + H+ + UDP  (cytosol)
   MetaNetX MNXR69158

17. glucosyltransferase III (LPS core synthesis), EC 2.4.1.-
   glucosyl-galactosyl-glucosyl-inner core oligosaccharide lipid A + UDPglucose => glucosyl-glucosyl-galactosyl-glucosyl-inner core oligosaccharide lipid A + H+ + UDP  (cytosol)
   MetaNetX MNXR69159

18. heptosyltransferase IV (LPS core synthesis), EC 2.4.1.56
   ADP-L-glycero-D-manno-heptose + glucosyl-glucosyl-galactosyl-glucosyl-inner core oligosaccharide lipid A => ADP + core oligosaccharide lipid A + H+  (cytosol)
   Genes: SEAG_RS18780
   MetaNetX MNXR83109

19. 3-deoxy-D-manno-octulosonic acid transferase, EC 2.4.99.12
   CMP-3-deoxy-D-manno-octulosonate + 2,3,23-Tetrakis(beta-hydroxymyristoyl)-D-glucosaminyl-1,6-beta-D-glucosamine 1,4-bisphosphate => CMP + H+ + KDO-lipid IV(A)  (cytosol)
   MetaNetX MNXR3619

20. sedoheptulose 7-phosphate isomerase (reversible), EC 5.3.1.-
   Sedoheptulose 7-phosphate <=> D-Glycero-D-manno-heptose 7-phosphate  (cytosol)
   MetaNetX MNXR19002

21. D-glycero-D-manno-heptose 7-phosphate kinase, EC 2.7.1.167, 2.7.7.70
   ATP + D-Glycero-D-manno-heptose 7-phosphate => ADP + D-Glycero-D-manno-heptose 1,7-bisphosphate + H+  (cytosol)
   MetaNetX MNXR58824

22. D-glycero-D-manno-heptose 1,7-bisphosphate phosphatase, EC 3.1.3.82, 3.1.3.83
   D-Glycero-D-manno-heptose 1,7-bisphosphate + H2O => D-Glycero-D-manno-heptose 1-phosphate + phosphate  (cytosol)
   Genes: SEAG_RS01620 or WP_000830109.1
   MetaNetX MNXR2786

23. D-glycero-D-manno-hepose 1-phosphate adenyltransferase, EC 2.7.1.167, 2.7.7.70
   ATP + D-Glycero-D-manno-heptose 1-phosphate + H+ => ADP-D-glycero-D-manno-heptose + Diphosphate  (cytosol)
   MetaNetX MNXR74523

24. ADP-D-glycero-D-manno-heptose epimerase, EC 5.1.3.20
   ADP-D-glycero-D-manno-heptose => ADP-L-glycero-D-manno-heptose  (cytosol)
   Genes: SEAG_RS18760
   MetaNetX MNXR74422

25. dTDP-4-dehydrorhamnose reductase, reversible, EC 1.1.1.133
   dTDP-4-dehydro-6-deoxy-L-mannose(2-) + H+ + NADPH <=> dTDP-L-rhamnose + NADP+  (cytosol)
   Genes: SEAG_RS10740 or SEAG_RS10740
   MetaNetX MNXR69950

26. UDP-3-O-acetylglucosamine deacetylase, EC 3.5.1.108
   H2O + UDP-3-O-(3-hydroxytetradecanoyl)-N-acetylglucosamine => Acetate + UDP-3-O-(3-hydroxytetradecanoyl)-D-glucosamine  (cytosol)
   Genes: SEAG_RS01000 or WP_000595487.1
   MetaNetX MNXR56025

27. UDP-3-O-(3-hydroxymyristoyl)glucosamine acyltransferase, EC 2.3.1.191
   (R)-3-Hydroxytetradecanoyl-[acyl-carrier protein] + UDP-3-O-(3-hydroxytetradecanoyl)-D-glucosamine => acyl carrier protein + H+ + UDP-2,3-bis(3-hydroxytetradecanoyl)glucosamine  (cytosol)
   Genes: SEAG_RS01510
   MetaNetX MNXR38093

28. Lipid A disaccaride synthase, EC 2.4.1.182
   2,3-Bis(3-hydroxytetradecanoyl)-beta-D-glucosaminyl 1-phosphate + UDP-2,3-bis(3-hydroxytetradecanoyl)glucosamine => H+ + Lipid A Disaccharide + UDP  (cytosol)
   Genes: SEAG_RS01525 or WP_000741214.1
   MetaNetX MNXR55674

29. Tetraacyldisaccharide 4kinase, EC 2.7.1.130
   ATP + Lipid A Disaccharide => ADP + H+ + 2,3,23-Tetrakis(beta-hydroxymyristoyl)-D-glucosaminyl-1,6-beta-D-glucosamine 1,4-bisphosphate  (cytosol)
   Genes: WP_000561696.1 or SEAG_RS04950
   MetaNetX MNXR5010

30. UDP-sugar hydrolase, EC 3.6.1.45
   H2O + UDP-2,3-bis(3-hydroxytetradecanoyl)glucosamine => 2 H+ + 2,3-Bis(3-hydroxytetradecanoyl)-beta-D-glucosaminyl 1-phosphate + UMP  (cytosol)
   Genes: SEAG_RS02975
   MetaNetX MNXR5314

Genes: SEAG_RS18760, SEAG_RS12275, SEAG_RS09875, SEAG_RS06115, WP_000163972.1, WP_000448398.1, SEAG_RS18805, SEAG_RS18820, SEAG_RS01620, WP_000830109.1, SEAG_RS18815, SEAG_RS18790, SEAG_RS18770, SEAG_RS18765, SEAG_RS18825, SEAG_RS18780, SEAG_RS04965, WP_000011576.1, WP_000922422.1, SEAG_RS01490, SEAG_RS16760, SEAG_RS06705, SEAG_RS01525, WP_000741214.1, SEAG_RS18785, SEAG_RS10740, WP_000561696.1, SEAG_RS04950, SEAG_RS01510, SEAG_RS01000, WP_000595487.1, SEAG_RS02975